One subsystem of SRR9206279.asm1 (Gibbons-Lab/2021_microbiome_course_data), a genome-scale metabolic model of an organism or community that the file does not name: 8 reactions and 3 genes.
The model file names no subsystems; reactions are grouped by the subsystem or pathway that their identifiers have in BiGG, VMH, KEGG or MetaCyc, so a group may be only a fragment of its pathway.

1. Cadaverine aminotranferase
   1,5-Diaminopentane + 2-Oxoglutarate -> L-Glutamate + H2O + H+ + Piperideine  (cytosol)
   MetaNetX MNXR97139

2. 5-aminopentanoate:2-oxoglutarate aminotransferase, EC 2.6.1.48
   5-Aminopentanoate + 2-Oxoglutarate <-> L-Glutamate + 5-Oxopentanoate  (cytosol)
   Genes: k141_27_10
   Rhea 10212, 10213; KEGG R02274; MetaNetX MNXR95904

3. Glutarate-semialdehyde:NAD+ oxidoreductase, EC 1.2.1.20
   H2O + NAD+ + 5-Oxopentanoate <-> Glutarate + 2 H+ + NADH  (cytosol)
   Rhea 12064, 12065; KEGG R02401; MetaNetX MNXR102248

4. Glutaryl-CoA synthetase, EC 6.2.1.6
   ATP + CoA + Glutarate -> ADP + Glutaryl-CoA mitochondria + Phosphate  (cytosol)
   Genes: k141_14_604
   Rhea 14169, 14170; KEGG R02402; MetaNetX MNXR100212

5. Glutaryl CoAdihydrolipoamide S succinyltransferase, EC 2.3.1.61
   S-Glutaryldihydrolipoamide + CoA <-> Dihydrolipoamide + Glutaryl-CoA mitochondria  (cytosol)
   Genes: k141_37_68
   MetaNetX MNXR100213

6. Glutaryl-CoA dehydrogenase (citosol), EC 1.3.8.6, 1.3.99.7
   FAD + Glutaryl-CoA mitochondria + H+ -> Crotonoyl-CoA + CO2 + FADH2  (cytosol)
   Rhea 13389, 13390; KEGG R02487; MetaNetX MNXR100293

7. Piperideine dehydrogenase, EC 1.5.1
   2 H2O + NAD+ + Piperideine -> 5-Aminopentanoate + H+ + NADH  (cytosol)
   MetaNetX MNXR103138

8. 2 Oxoadipatelipoamde 2 oxidoreductase decarboxylating and acceptor succinylating, EC 1.2.4.2
   2 Oxoadipate + H+ + Lipoamide -> S-Glutaryldihydrolipoamide + CO2  (cytosol)
   Genes: k141_37_68
   MetaNetX MNXR102246

Genes: k141_27_10, k141_14_604, k141_37_68

Subsystem: Lysine metabolism